One subsystem of R_gnavus (DriesClose/Validation-PaRMMoSaHN), a genome-scale metabolic model of an organism or community that the file does not name: 4 reactions and 2 genes.

1. (R)-4'-Phosphopantothenate:L-cysteine ligase, EC 6.3.2.5
   CTP + L-Cysteine + 4-phosphopantothenate -> PPi + 2 H+ + CMP + (R)-4'-Phosphopantothenoyl-L-cysteine  (cytosol)
   Genes: BPNJPA_13175

2. N-[(R)-4'-Phosphopantothenoyl]-L-cysteine carboxy-lyase, EC 4.1.1.36
   H+ + (R)-4'-Phosphopantothenoyl-L-cysteine -> CO2 + Phosphopantetheine  (cytosol)
   Genes: BPNJPA_13175

3. ATP:pantetheine-4'-phosphate adenylyltransferase, EC 2.7.7.3
   ATP + Phosphopantetheine <-> PPi + Dephospho-CoA  (cytosol)
   Genes: BPNJPA_07365

4. (R)-4'-Phosphopantothenate:L-cysteine ligase, EC 6.3.2.5
   ATP + L-Cysteine + 4-phosphopantothenate -> PPi + 2 H+ + AMP + (R)-4'-Phosphopantothenoyl-L-cysteine  (cytosol)
   Genes: BPNJPA_13175

Subsystem: coenzyme A biosynthesis I (prokaryotic)